1262770.0 (lanl/friendlyNets): Glycerolipid metabolism
Organism: Clostridium sp. CAG:1024
3 reactions and 5 genes.
The model file names no subsystems; reactions are grouped by the subsystem or pathway that their identifiers have in BiGG, VMH, KEGG or MetaCyc, so a group may be only a fragment of its pathway.

1. ATP:glycerol 3-phosphotransferase, EC 2.7.1.30
   ATP + Glycerol → ADP + H+ + Glycerol-3-phosphate  (cytosol)
   Genes: CCX41320.1

2. Glycerol:NAD+ oxidoreductase, EC 1.1.1.-, 1.1.1.1, 1.1.1.21
   NAD + Glycerol ⇌ NADH + H+ + D-Glyceraldehyde  (cytosol)
   Genes: CCX41758.1 or CCX41757.1 or CCX42024.1

3. D-Glyceraldehyde:NAD+ oxidoreductase, EC 1.2.1.3
   H2O + NAD + D-Glyceraldehyde → NADH + 2 H+ + Glycerate  (cytosol)
   Genes: CCX41575.1